Inorganic Sulfur Assimilation in Anaeromyxobacter dehalogenans
Subsystem of Anaeromyxobacter dehalogenans 2CP-C SEED model (ModelSEED/ProjectNotebooks), a genome-scale metabolic model of Anaeromyxobacter dehalogenans. It holds 3 reactions and 3 genes.

- ATP + APS ⇌ ADP + 3-phosphoadenylylsulfate in the cytosol. ATP:adenylylsulfate 3'-phosphotransferase (EC 2.7.1.25), encoded by peg.768.
- 3 H2O + H2S + 3 Oxidizedferredoxin ⇌ 7 H+ + Sulfite + 3 Reducedferredoxin in the cytosol. Hydrogen-sulfide:ferredoxin oxidoreductase (EC 1.8.7.1), encoded by peg.3146.
- NADP + H+ + Reducedferredoxin ⇌ NADPH + Oxidizedferredoxin in the cytosol. Ferredoxin:NADP+ oxidoreductase (EC 1.18.1.2), encoded by peg.3285.